One subsystem of filtered-Reactions.tbl (DriesClose/Validation-PaRMMoSaHN), a genome-scale metabolic model of an organism or community that the file does not name: 19 reactions and 2 genes.

- CoA + 3-Oxoadipyl-CoA -> Acetyl-CoA + Succinyl-CoA in the cytosol. Succinyl-CoA:acetyl-CoA C-acyltransferase (EC 2.3.1.9, 2.3.1.16), encoded by MAHDIM_08525 or MAHDIM_10125.
- Acetyl-CoA + Propionyl-CoA <-> CoA + 2-Methylacetoacetyl-CoA in the cytosol. acetyl-CoA:propanoyl-CoA 2-C-acetyltransferase (EC 2.3.1.9, 2.3.1.16), encoded by MAHDIM_08525 or MAHDIM_10125.
- Acetyl-CoA + Butyryl-CoA <-> CoA + 3-Oxohexanoyl-CoA in the cytosol. butanoyl-CoA:acetyl-CoA C-butanoyltransferase (EC 2.3.1.9, 2.3.1.16), encoded by MAHDIM_08525 or MAHDIM_10125.
- Acetyl-CoA + Octanoyl-CoA <-> CoA + 3-Oxodecanoyl-CoA in the cytosol. Octanoyl-CoA:acetyl-CoA C-acyltransferase (EC 2.3.1.9, 2.3.1.16), encoded by MAHDIM_08525 or MAHDIM_10125.
- Acetyl-CoA + Myristoyl-CoA <-> CoA + 3-Oxopalmitoyl-CoA in the cytosol. myristoyl-CoA:acetylCoA C-myristoyltransferase (EC 2.3.1.9, 2.3.1.16), encoded by MAHDIM_08525 or MAHDIM_10125.
- Acetyl-CoA + Decanoyl-CoA <-> CoA + 3-Oxododecanoyl-CoA in the cytosol. Decanoyl-CoA:acetyl-CoA C-acyltransferase (EC 2.3.1.9, 2.3.1.16), encoded by MAHDIM_08525 or MAHDIM_10125.
- Acetyl-CoA + Hexanoyl-CoA <-> CoA + 3-Oxooctanoyl-CoA in the cytosol. Hexanoyl-CoA:acetyl-CoA C-acyltransferase (EC 2.3.1.9, 2.3.1.16), encoded by MAHDIM_08525 or MAHDIM_10125.
- CoA + Benzoyl acetyl-CoA <-> H+ + Acetyl-CoA + Benzoyl-CoA in the cytosol. rxn03796 (EC 2.3.1.9, 2.3.1.16), encoded by MAHDIM_08525 or MAHDIM_10125.
- Acetyl-CoA + Acyl-CoA <-> CoA + 3-Oxoacyl-CoA in the cytosol. Acyl-CoA:acetyl-CoA C-acyltransferase (EC 2.3.1.9, 2.3.1.16), encoded by MAHDIM_08525 or MAHDIM_10125.
- Acetyl-CoA + Lauroyl-CoA <-> CoA + 3-Oxotetradecanoyl-CoA in the cytosol. Lauroyl-CoA:acetyl-CoA C-acyltransferase (EC 2.3.1.9, 2.3.1.16), encoded by MAHDIM_08525 or MAHDIM_10125.
- Acetyl-CoA + OPC6-CoA <-> CoA + 3-Oxo-OPC8-CoA in the cytosol. rxn07681 (EC 2.3.1.9, 2.3.1.16), encoded by MAHDIM_08525 or MAHDIM_10125.
- Acetyl-CoA + OPC4-CoA <-> CoA + 3-Oxo-OPC6-CoA in the cytosol. rxn07685 (EC 2.3.1.9, 2.3.1.16), encoded by MAHDIM_08525 or MAHDIM_10125.
- Acetyl-CoA + (+)-7-Isojasmonic acid CoA <-> CoA + 3-Oxo-OPC4-CoA in the cytosol. rxn07689 (EC 2.3.1.9, 2.3.1.16), encoded by MAHDIM_08525 or MAHDIM_10125.
- Acetyl-CoA + (4Z,7Z,10Z,13Z,16Z,19Z)-Docosahexaenoyl-CoA <-> CoA + (6Z,9Z,12Z,15Z,18Z,21Z)-3-Oxotetracosahexa-6,9,12,15,18,21-enoyl-CoA in the cytosol. rxn07727 (EC 2.3.1.9, 2.3.1.16), encoded by MAHDIM_08525 or MAHDIM_10125.
- Acetyl-CoA + (4Z,7Z,10Z,13Z,16Z)-Docosapentaenoyl-CoA <-> CoA + (6Z,9Z,12Z,15Z,18Z)-3-Oxotetracosapenta-6,9,12,15,18-enoyl-CoA in the cytosol. rxn07743 (EC 2.3.1.9, 2.3.1.16), encoded by MAHDIM_08525 or MAHDIM_10125.
- CoA + 7-Methyl-3-oxo-6-octenoyl-CoA <-> Acetyl-CoA + 5-Methylhex-4-enoyl-CoA in the cytosol. 7-methyl-3-oxo-6-octenoyl-CoA:acetyl-CoA C-acyltransferase (EC 2.3.1.9, 2.3.1.16), encoded by MAHDIM_08525 or MAHDIM_10125.
- CoA + 5-Methyl-3-oxo-4-hexenoyl-CoA <-> H+ + Acetyl-CoA + Dimethylacryloyl-CoA in the cytosol. 3-methylcrotonyl-CoA:acetyl-CoA C-acyltransferase (EC 2.3.1.9, 2.3.1.16), encoded by MAHDIM_08525 or MAHDIM_10125.
- CoA + 3alpha,7alpha-Dihydroxy-5beta-24-oxocholestanoyl-CoA -> Propionyl-CoA + Chenodeoxyglycocholoyl-CoA in the cytosol. acetyl-CoA C-acyltransferase, putative / 3-ketoacyl-CoA thiolase, putative (EC 2.3.1.9, 2.3.1.16), encoded by MAHDIM_08525 or MAHDIM_10125.
- CoA + 3-Oxostearoyl-CoA -> H+ + Acetyl-CoA + Palmitoyl-CoA in the cytosol. 3-ketoacyl-CoA thiolase (EC 2.3.1.9, 2.3.1.16), encoded by MAHDIM_08525 or MAHDIM_10125.

Subsystem: jasmonic acid biosynthesis